Vitamin B2 metabolism in Escherichia coli PA11
Subsystem of AGORA2 Escherichia coli PA11, a genome-scale metabolic model of Escherichia coli PA11, version 2.01. It holds 14 reactions and 13 genes.

reaction | equation | compartment | EC | gene rule | PMID
3,4-Dihydroxy-2-butanone-4-phosphate synthase | D-ribulose 5-phosphate(2-) → 3,4-dihydroxy-2-butanone 4-phosphate + Formate + H+ | cytosol | 4.1.99.12 | 1051349.3.3733_6.peg | -
riboflavin synthase | 4-(1-D-Ribitylamino)-5-aminouracil + 3,4-dihydroxy-2-butanone 4-phosphate → 6,7-Dimethyl-8-(1-D-ribityl)lumazine + 2 H2O + phosphate | cytosol | 2.5.1.9 | 1051349.3.612_8.peg | -
riboflavin synthase | 2 6,7-Dimethyl-8-(1-D-ribityl)lumazine → 4-(1-D-Ribitylamino)-5-aminouracil + Riboflavin | cytosol | 2.5.1.9 | 1051349.3.2149_10.peg | -
Riboflavin Kinase | ATP + Riboflavin → ADP + FMN + H+ | cytosol | 2.7.1.26 | 1051349.3.164_19_17.peg | -
FMN Adenylyltransferase | ATP + FMN + H+ → FAD + Diphosphate | cytosol | 2.7.7.2 | 1051349.3.164_19_17.peg | -
FMN reductase | FMN + H+ + NADH → Reduced FMN + NAD+ | cytosol | 1.5.1.29 | BB94_RS18060 | -
diaminohydroxyphosphoribosylaminopryrimidine deaminase (25drapp) | 2,5-Diamino-6-(ribosylamino)-4-(3H)-pyrimidinone 5-phosphate + H2O + H+ → 5-Amino-6-(5-phosphoribosylamino)uracil + Ammonium | cytosol | 3.5.4.26 | 1051349.3.611_2_5.peg | -
5-amino-6-(5-phosphoribosylamino)uracil reductase | 5-Amino-6-(5-phosphoribosylamino)uracil + H+ + NADPH → 5-Amino-6-(5-phosphoribitylamino)uracil + NADP+ | cytosol | 1.1.1.193 | 1051349.3.611_2_5.peg | -
pyrimidine phosphatase | 5-Amino-6-(5-phosphoribitylamino)uracil + H2O → 4-(1-D-Ribitylamino)-5-aminouracil + phosphate | cytosol | 3.1.3.- | - | -
Ferroxidase | 4 Fe2+ + 4 H+ + O2 → 4 Fe3+ + 2 H2O | cytosol | 1.16.3.1 | BB94_RS18700 | -
GTP cyclohydrolase II | GTP + 3 H2O → 2,5-Diamino-6-hydroxy-4-(5-phosphoribosylamino)-pyrimidine + Formate + 2 H+ + Diphosphate | cytosol | 3.5.4.25 | 1051349.3.1769.peg | -
diaminohydroxyphosphoribosylaminopyrimidine deaminase | 2,5-Diamino-6-hydroxy-4-(5-phosphoribosylamino)-pyrimidine + H2O + H+ → 5-Amino-6-(5-phosphoribosylamino)uracil + Ammonium | cytosol | 3.5.4.26 | BB94_RS20690 and BB94_RS20690 | -
GTP diphosphokinase | ATP + GTP → AMP + Guanosine 3-diphosphate 5-triphosphate + H+ | cytosol | 2.7.6.5 | BB94_RS07935 or BB94_RS03660 | -
5-Nucleotidase (dTMP) | H2O + NMN → phosphate + N-Ribosylnicotinamide | cytosol | 3.1.3.35, 3.1.3.5, 3.1.3.89 | BB94_RS20355 or BB94_RS01490 | -